Enterobacter-Hormaechei (paromita98/RECONSTRUCTION-OF-GENOME-SCALE-METABOLIC-MODEL): NAD salvage pathway III (to nicotinamide riboside)
Organism: Enterobacter hormaechei
17 reactions and 7 genes.

1. NAD+ phosphohydrolase (rxn00076_c0), EC 3.6.1.22
   H2O + NAD → 2 H+ + AMP + Nicotinamide ribonucleotide  (cytosol)
   Genes: NZ_CP035385_1_129073_128618 or NZ_CP035385_1_267231_268001 or NZ_CP035385_1_3602871_3603293 or NZ_CP035385_1_4313030_4312440
   KEGG R00103; MetaNetX MNXR101861

2. Nicotinamide ribonucleotide phosphohydrolase (rxn01670_c0), EC 3.1.3.5
   H2O + Nicotinamide ribonucleotide → Phosphate + N-Ribosylnicotinamide  (cytosol)
   Genes: NZ_CP035385_1_1094087_1095736 or NZ_CP035385_1_1285077_1284328 or NZ_CP035385_1_3691466_3690717
   KEGG R02323; MetaNetX MNXR101970

3. Adenosine 5'-monophosphate phosphohydrolase (rxn00132_c0), EC 3.1.3.5
   H2O + AMP → Phosphate + Adenosine  (cytosol)
   Genes: NZ_CP035385_1_1094087_1095736 or NZ_CP035385_1_1285077_1284328 or NZ_CP035385_1_3691466_3690717
   KEGG R00183; MetaNetX MNXR102037

4. Cytidine-5'-monophosphate phosphohydrolase (rxn00363_c0), EC 3.1.3.5
   H2O + CMP → Phosphate + Cytidine  (cytosol)
   Genes: NZ_CP035385_1_1094087_1095736 or NZ_CP035385_1_1285077_1284328 or NZ_CP035385_1_3691466_3690717
   KEGG R00511; MetaNetX MNXR102034

5. Uridine 5'-monophosphate phosphohydrolase (rxn00708_c0), EC 3.1.3.5
   H2O + UMP → Phosphate + Uridine  (cytosol)
   Genes: NZ_CP035385_1_1094087_1095736 or NZ_CP035385_1_1285077_1284328 or NZ_CP035385_1_3691466_3690717
   KEGG R00963; MetaNetX MNXR102032

6. Inosine 5'-monophosphate phosphohydrolase (rxn00831_c0), EC 3.1.3.5
   H2O + IMP → Phosphate + Inosine  (cytosol)
   Genes: NZ_CP035385_1_1094087_1095736 or NZ_CP035385_1_1285077_1284328 or NZ_CP035385_1_3691466_3690717
   KEGG R01126; MetaNetX MNXR102030

7. Guanosine 5'-monophosphate phosphohydrolase (rxn00913_c0), EC 3.1.3.5
   H2O + GMP → Phosphate + Guanosine  (cytosol)
   Genes: NZ_CP035385_1_1094087_1095736 or NZ_CP035385_1_1285077_1284328 or NZ_CP035385_1_3691466_3690717
   KEGG R01227; MetaNetX MNXR100381

8. Thymidylate 5'-phosphohydrolase (rxn01145_c0), EC 3.1.3.5
   H2O + dTMP → Phosphate + Thymidine  (cytosol)
   Genes: NZ_CP035385_1_1094087_1095736 or NZ_CP035385_1_1285077_1284328 or NZ_CP035385_1_3691466_3690717
   KEGG R01569; MetaNetX MNXR102035

9. 2'-Deoxycytidine 5'-monophosphate phosphohydrolase (rxn01218_c0), EC 3.1.3.5
   H2O + dCMP → Phosphate + Deoxycytidine  (cytosol)
   Genes: NZ_CP035385_1_1094087_1095736 or NZ_CP035385_1_1285077_1284328 or NZ_CP035385_1_3691466_3690717
   KEGG R01664; MetaNetX MNXR102033

10. 2'-Deoxyguanosine 5'-monophosphate phosphohydrolase (rxn01445_c0), EC 3.1.3.5
   H2O + dGMP → Phosphate + Deoxyguanosine  (cytosol)
   Genes: NZ_CP035385_1_1094087_1095736 or NZ_CP035385_1_1285077_1284328 or NZ_CP035385_1_3691466_3690717
   KEGG R01968; MetaNetX MNXR102038

11. 2'-Deoxyadenosine 5'-monophosphate phosphohydrolase (rxn01507_c0), EC 3.1.3.5
   H2O + dAMP → Phosphate + Deoxyadenosine  (cytosol)
   Genes: NZ_CP035385_1_1094087_1095736 or NZ_CP035385_1_1285077_1284328 or NZ_CP035385_1_3691466_3690717
   KEGG R02088; MetaNetX MNXR102036

12. 2'-Deoxyuridine 5'-monophosphate phosphohydrolase (rxn01521_c0), EC 3.1.3.5
   H2O + dUMP → Phosphate + Deoxyuridine  (cytosol)
   Genes: NZ_CP035385_1_1094087_1095736 or NZ_CP035385_1_1285077_1284328 or NZ_CP035385_1_3691466_3690717
   KEGG R02102; MetaNetX MNXR102028

13. Xanthosine 5'-phosphate phosphohydrolase (rxn01961_c0), EC 3.1.3.5
   H2O + XMP → Phosphate + Xanthosine  (cytosol)
   Genes: NZ_CP035385_1_1094087_1095736 or NZ_CP035385_1_1285077_1284328 or NZ_CP035385_1_3691466_3690717
   KEGG R02719; MetaNetX MNXR102029

14. Deamino-NAD+ nucleotidohydrolase (rxn02154_c0), EC 3.6.1.22
   H2O + Deamido-NAD → 2 H+ + AMP + Nicotinate ribonucleotide  (cytosol)
   Genes: NZ_CP035385_1_129073_128618 or NZ_CP035385_1_267231_268001 or NZ_CP035385_1_3602871_3603293 or NZ_CP035385_1_4313030_4312440
   KEGG R03004; MetaNetX MNXR97624

15. Nicotinate D-ribonucleotide phosphohydrolase (rxn02400_c0), EC 3.1.3.5
   H2O + Nicotinate ribonucleotide → Phosphate + Nicotinate D-ribonucleoside  (cytosol)
   Genes: NZ_CP035385_1_1094087_1095736 or NZ_CP035385_1_1285077_1284328 or NZ_CP035385_1_3691466_3690717
   KEGG R03346; MetaNetX MNXR102027

16. 5'-ribonucleotide phosphohydrolase (rxn05050_c0), EC 3.1.3.5
   H2O + 5'-Ribonucleotide → Phosphate + H+ + Ribonucleoside  (cytosol)
   Genes: NZ_CP035385_1_1094087_1095736 or NZ_CP035385_1_1285077_1284328 or NZ_CP035385_1_3691466_3690717
   KEGG R07297; MetaNetX MNXR110972

17. 5'-nucleotidase (dIMP) (rxn09010_c0), EC 3.1.3.5
   H2O + dIMP → Phosphate + Deoxyinosine  (cytosol)
   Genes: NZ_CP035385_1_1094087_1095736 or NZ_CP035385_1_1285077_1284328 or NZ_CP035385_1_3691466_3690717

Genes: NZ_CP035385_1_129073_128618, NZ_CP035385_1_267231_268001, NZ_CP035385_1_3602871_3603293, NZ_CP035385_1_4313030_4312440, NZ_CP035385_1_1094087_1095736, NZ_CP035385_1_1285077_1284328, NZ_CP035385_1_3691466_3690717